Biosynthesis of amino acids - Gordonia hongkongensis
KEGG pathway ghn01230
Organism: Gordonia hongkongensis (Prokaryotes > Bacteria > Actinomycetota > Gordonia)
Projected from a reference pathway through KEGG orthologs, so not all of it need apply to this organism.
Class: Pathway map

Valine/isoleucine biosynthesis, pyruvate => valine / 2-oxobutanoate => isoleucine (module M00019, complete in this genome)
Step 1: Pyruvate => (S)-2-Acetolactate. (S)-2-Acetolactate + CO2 <=> 2 Pyruvate (R00226, EC 2.2.1.6). Catalysed by acetolactate synthase I/II/III large subunit: MVF96_11745, MVF96_16110; acetolactate synthase I/III small subunit: ilvN (MVF96_16105).
Step 2: (S)-2-Acetolactate <=> 3-Hydroxy-3-methyl-2-oxobutanoic acid (R05071, EC 1.1.1.86). Catalysed by ketol-acid reductoisomerase: ilvC (MVF96_16100).
Step 3: 3-Hydroxy-3-methyl-2-oxobutanoic acid => (R)-2,3-Dihydroxy-3-methylbutanoate. (R)-2,3-Dihydroxy-3-methylbutanoate + NADP+ <=> 3-Hydroxy-3-methyl-2-oxobutanoic acid + NADPH + H+ (R04440, EC 1.1.1.86). Catalysed by ketol-acid reductoisomerase: ilvC.
- Alternative to steps 2-3: (S)-2-Acetolactate => (R)-2,3-Dihydroxy-3-methylbutanoate. (R)-2,3-Dihydroxy-3-methylbutanoate + NADP+ <=> (S)-2-Acetolactate + NADPH + H+ (R04439, EC 1.1.1.86). Catalysed by ketol-acid reductoisomerase: ilvC.
Step 4: (R)-2,3-Dihydroxy-3-methylbutanoate => 3-Methyl-2-oxobutanoic acid. (R)-2,3-Dihydroxy-3-methylbutanoate <=> 3-Methyl-2-oxobutanoic acid + H2O (R04441, EC 4.2.1.9). Catalysed by dihydroxy-acid dehydratase: ilvD (MVF96_16125).
Step 5: 3-Methyl-2-oxobutanoic acid <=> L-Valine. L-Valine + 2-Oxoglutarate <=> 3-Methyl-2-oxobutanoic acid + L-Glutamate (R01214, EC 2.6.1.42). Catalysed by branched-chain amino acid aminotransferase: MVF96_15195.
Step 6: New starting compound: 2-Oxobutanoate => (S)-2-Aceto-2-hydroxybutanoate. Pyruvate + 2-Oxobutanoate <=> (S)-2-Aceto-2-hydroxybutanoate + CO2 (R08648, EC 2.2.1.6). Catalysed by acetolactate synthase I/II/III large subunit: MVF96_11745, MVF96_16110; acetolactate synthase I/III small subunit: ilvN.
Step 7: (S)-2-Aceto-2-hydroxybutanoate <=> (R)-3-Hydroxy-3-methyl-2-oxopentanoate (R05069, EC 1.1.1.86). Catalysed by ketol-acid reductoisomerase: ilvC.
Step 8: (R)-3-Hydroxy-3-methyl-2-oxopentanoate => (R)-2,3-Dihydroxy-3-methylpentanoate. (R)-2,3-Dihydroxy-3-methylpentanoate + NADP+ <=> (R)-3-Hydroxy-3-methyl-2-oxopentanoate + NADPH + H+ (R05068, EC 1.1.1.86). Catalysed by ketol-acid reductoisomerase: ilvC.
Step 9: (R)-2,3-Dihydroxy-3-methylpentanoate => (S)-3-Methyl-2-oxopentanoic acid. (R)-2,3-Dihydroxy-3-methylpentanoate <=> (S)-3-Methyl-2-oxopentanoic acid + H2O (R05070, EC 4.2.1.9). Catalysed by dihydroxy-acid dehydratase: ilvD.
Step 10: (S)-3-Methyl-2-oxopentanoic acid <=> L-Isoleucine. L-Isoleucine + 2-Oxoglutarate <=> (S)-3-Methyl-2-oxopentanoic acid + L-Glutamate (R02199, EC 2.6.1.42). Catalysed by branched-chain amino acid aminotransferase: MVF96_15195.

Lysine biosynthesis, succinyl-DAP pathway, aspartate => lysine (module M00016, complete in this genome)
Step 1: L-Aspartate => 4-Phospho-L-aspartate. ATP + L-Aspartate <=> ADP + 4-Phospho-L-aspartate (R00480, EC 2.7.2.4). Catalysed by aspartate kinase: MVF96_02435.
Step 2: 4-Phospho-L-aspartate => L-Aspartate 4-semialdehyde. L-Aspartate 4-semialdehyde + Orthophosphate + NADP+ <=> 4-Phospho-L-aspartate + NADPH + H+ (R02291, EC 1.2.1.11). Catalysed by aspartate-semialdehyde dehydrogenase: MVF96_02440.
Step 3: L-Aspartate 4-semialdehyde => (2S,4S)-4-Hydroxy-2,3,4,5-tetrahydrodipicolinate. L-Aspartate 4-semialdehyde + Pyruvate <=> (2S,4S)-4-Hydroxy-2,3,4,5-tetrahydrodipicolinate + H2O (R10147, EC 4.3.3.7). Catalysed by 4-hydroxy-tetrahydrodipicolinate synthase: dapA (MVF96_10695), MVF96_22035.
Step 4: (2S,4S)-4-Hydroxy-2,3,4,5-tetrahydrodipicolinate => 2,3,4,5-Tetrahydrodipicolinate. 2,3,4,5-Tetrahydrodipicolinate + NAD+ + H2O <=> (2S,4S)-4-Hydroxy-2,3,4,5-tetrahydrodipicolinate + NADH + H+ (R04198, EC 1.17.1.8). Catalysed by 4-hydroxy-tetrahydrodipicolinate reductase: dapB (MVF96_10625), MVF96_21260. Alternatively: 2,3,4,5-Tetrahydrodipicolinate + NADP+ + H2O <=> (2S,4S)-4-Hydroxy-2,3,4,5-tetrahydrodipicolinate + NADPH + H+ (R04199, EC 1.17.1.8). Catalysed by 4-hydroxy-tetrahydrodipicolinate reductase: dapB, MVF96_21260.
Step 5: 2,3,4,5-Tetrahydrodipicolinate => N-Succinyl-2-L-amino-6-oxoheptanedioate. Succinyl-CoA + 2,3,4,5-Tetrahydrodipicolinate + H2O <=> CoA + N-Succinyl-2-L-amino-6-oxoheptanedioate (R04365, EC 2.3.1.117). Catalysed by 2,3,4,5-tetrahydropyridine-2,6-dicarboxylate N-succinyltransferase: dapD (MVF96_16510).
Step 6: N-Succinyl-2-L-amino-6-oxoheptanedioate => N-Succinyl-LL-2,6-diaminoheptanedioate. N-Succinyl-LL-2,6-diaminoheptanedioate + 2-Oxoglutarate <=> N-Succinyl-2-L-amino-6-oxoheptanedioate + L-Glutamate (R04475, EC 2.6.1.17). Catalysed by acetylornithine/N-succinyldiaminopimelate aminotransferase: MVF96_14130; N-succinyldiaminopimelate aminotransferase: MVF96_05975.
Step 7: N-Succinyl-LL-2,6-diaminoheptanedioate => LL-2,6-Diaminoheptanedioate. N-Succinyl-LL-2,6-diaminoheptanedioate + H2O <=> Succinate + LL-2,6-Diaminoheptanedioate (R02734, EC 3.5.1.18). Catalysed by succinyl-diaminopimelate desuccinylase: dapE (MVF96_16500).
Step 8: LL-2,6-Diaminoheptanedioate <=> meso-2,6-Diaminoheptanedioate (R02735, EC 5.1.1.7). Catalysed by diaminopimelate epimerase: dapF (MVF96_10810).
Step 9: meso-2,6-Diaminoheptanedioate => L-Lysine. meso-2,6-Diaminoheptanedioate <=> L-Lysine + CO2 (R00451, EC 4.1.1.20). Catalysed by diaminopimelate decarboxylase: lysA (MVF96_09330).

Methionine biosynthesis, aspartate => homoserine => methionine (module M00017, complete in this genome)
Step 1: L-Aspartate => 4-Phospho-L-aspartate. Reaction R00480 (MVF96_02435), as in step 1 of module M00016.
Step 2: 4-Phospho-L-aspartate => L-Aspartate 4-semialdehyde. Reaction R02291 (MVF96_02440), as in step 2 of module M00016.
Step 3: L-Aspartate 4-semialdehyde => L-Homoserine. L-Homoserine + NAD+ <=> L-Aspartate 4-semialdehyde + NADH + H+ (R01773, EC 1.1.1.3). Catalysed by homoserine dehydrogenase: MVF96_09335. Alternatively: L-Homoserine + NADP+ <=> L-Aspartate 4-semialdehyde + NADPH + H+ (R01775, EC 1.1.1.3). Catalysed by homoserine dehydrogenase: MVF96_09335.
Step 4: L-Homoserine => O-Succinyl-L-homoserine. Succinyl-CoA + L-Homoserine <=> CoA + O-Succinyl-L-homoserine (R01777, EC 2.3.1.46). Catalysed by homoserine O-acetyltransferase/O-succinyltransferase: MVF96_08475.
Step 5: O-Succinyl-L-homoserine => L-Cystathionine. O-Succinyl-L-homoserine + L-Cysteine <=> L-Cystathionine + Succinate (R03260, EC 2.5.1.48). Catalysed by cystathionine gamma-synthase: MVF96_07935.
Step 6: From the product of step 3: L-Homoserine => O-Phospho-L-homoserine. ATP + L-Homoserine <=> ADP + O-Phospho-L-homoserine (R01771, EC 2.7.1.39). Catalysed by homoserine kinase: thrB (MVF96_09345).
Step 7: O-Phospho-L-homoserine => L-Cystathionine. Reaction R13363. No gene is listed for this step.
Step 8: L-Cystathionine => L-Homocysteine. L-Cystathionine + H2O <=> L-Homocysteine + Ammonia + Pyruvate (R01286, EC 4.4.1.13). Catalysed by cysteine-S-conjugate beta-lyase: MVF96_22390.
Step 9: L-Homocysteine => L-Methionine. 5-Methyltetrahydrofolate + L-Homocysteine <=> Tetrahydrofolate + L-Methionine (R00946, EC 2.1.1.13). Catalysed by 5-methyltetrahydrofolate--homocysteine methyltransferase: metH (MVF96_11955).

Histidine biosynthesis, PRPP => histidine (module M00026, complete in this genome)
Step 1: 5-Phospho-alpha-D-ribose 1-diphosphate => 1-(5-Phospho-D-ribosyl)-ATP. 1-(5-Phospho-D-ribosyl)-ATP + Diphosphate <=> ATP + 5-Phospho-alpha-D-ribose 1-diphosphate (R01071, EC 2.4.2.17). Catalysed by ATP phosphoribosyltransferase: hisG (MVF96_12010).
Step 2: 1-(5-Phospho-D-ribosyl)-ATP => Phosphoribosyl-AMP. 1-(5-Phospho-D-ribosyl)-ATP + H2O <=> Phosphoribosyl-AMP + Diphosphate (R04035, EC 3.6.1.31). Catalysed by phosphoribosyl-ATP pyrophosphohydrolase: MVF96_12005.
Step 3: Phosphoribosyl-AMP => 5-(5-Phospho-D-ribosylaminoformimino)-1-(5-phosphoribosyl)-imidazole-4-carboxamide. Phosphoribosyl-AMP + H2O <=> 5-(5-Phospho-D-ribosylaminoformimino)-1-(5-phosphoribosyl)-imidazole-4-carboxamide (R04037, EC 3.5.4.19). Catalysed by phosphoribosyl-AMP cyclohydrolase: hisI (MVF96_14625).
Step 4: 5-(5-Phospho-D-ribosylaminoformimino)-1-(5-phosphoribosyl)-imidazole-4-carboxamide <=> N-(5'-Phospho-D-1'-ribulosylformimino)-5-amino-1-(5''-phospho-D-ribosyl)-4-imidazolecarboxamide (R04640, EC 5.3.1.16). Catalysed by phosphoribosyl isomerase A: priA (MVF96_14640).
Step 5: N-(5'-Phospho-D-1'-ribulosylformimino)-5-amino-1-(5''-phospho-D-ribosyl)-4-imidazolecarboxamide => D-erythro-1-(Imidazol-4-yl)glycerol 3-phosphate. N-(5'-Phospho-D-1'-ribulosylformimino)-5-amino-1-(5''-phospho-D-ribosyl)-4-imidazolecarboxamide + L-Glutamine <=> D-erythro-1-(Imidazol-4-yl)glycerol 3-phosphate + 1-(5'-Phosphoribosyl)-5-amino-4-imidazolecarboxamide + L-Glutamate (R04558, EC 4.3.2.10). Catalysed by imidazole glycerol-phosphate synthase subunit HisF: hisF (MVF96_14630); imidazole glycerol-phosphate synthase subunit HisH: hisH (MVF96_14650).
Step 6: D-erythro-1-(Imidazol-4-yl)glycerol 3-phosphate => 3-(Imidazol-4-yl)-2-oxopropyl phosphate. D-erythro-1-(Imidazol-4-yl)glycerol 3-phosphate <=> 3-(Imidazol-4-yl)-2-oxopropyl phosphate + H2O (R03457, EC 4.2.1.19). Catalysed by imidazoleglycerol-phosphate dehydratase: hisB (MVF96_14655).
Step 7: 3-(Imidazol-4-yl)-2-oxopropyl phosphate => L-Histidinol phosphate. L-Histidinol phosphate + 2-Oxoglutarate <=> 3-(Imidazol-4-yl)-2-oxopropyl phosphate + L-Glutamate (R03243, EC 2.6.1.9). Catalysed by histidinol-phosphate aminotransferase: hisC (MVF96_01880), MVF96_11730, MVF96_14660, cobC (MVF96_15335).
Step 8: L-Histidinol phosphate => L-Histidinol. L-Histidinol phosphate + H2O <=> L-Histidinol + Orthophosphate (R03013, EC 3.1.3.15). Catalysed by histidinol-phosphatase: hisN (MVF96_17195).
Step 9: L-Histidinol => L-Histidinal. L-Histidinol + NAD+ <=> L-Histidinal + NADH + H+ (R03012, EC 1.1.1.23). Catalysed by histidinol dehydrogenase: hisD (MVF96_14665).
Step 10: L-Histidinal => L-Histidine. L-Histidinal + H2O + NAD+ <=> L-Histidine + NADH + H+ (R01163, EC 1.1.1.23). Catalysed by histidinol dehydrogenase: hisD.

Shikimate pathway, phosphoenolpyruvate + erythrose-4P => chorismate (module M00022, complete in this genome)
Step 1: Phosphoenolpyruvate + D-Erythrose 4-phosphate => 2-Dehydro-3-deoxy-D-arabino-heptonate 7-phosphate. Phosphoenolpyruvate + D-Erythrose 4-phosphate + H2O <=> 2-Dehydro-3-deoxy-D-arabino-heptonate 7-phosphate + Orthophosphate (R01826, EC 2.5.1.54). Catalysed by 3-deoxy-7-phosphoheptulonate synthase: MVF96_08055, MVF96_15030.
Step 2: 2-Dehydro-3-deoxy-D-arabino-heptonate 7-phosphate => 3-Dehydroquinate. 2-Dehydro-3-deoxy-D-arabino-heptonate 7-phosphate <=> 3-Dehydroquinate + Orthophosphate (R03083, EC 4.2.3.4). Catalysed by 3-dehydroquinate synthase: aroB (MVF96_11385).
Step 3: 3-Dehydroquinate => 3-Dehydroshikimate. 3-Dehydroquinate <=> 3-Dehydroshikimate + H2O (R03084, EC 4.2.1.10). Catalysed by 3-dehydroquinate dehydratase II: aroQ (MVF96_01655).
Step 4: 3-Dehydroshikimate => Shikimate. Shikimate + NADP+ <=> 3-Dehydroshikimate + NADPH + H+ (R02413, EC 1.1.1.25). Catalysed by shikimate dehydrogenase: MVF96_01075.
Step 5: Shikimate => Shikimate 3-phosphate. ATP + Shikimate <=> ADP + Shikimate 3-phosphate (R02412, EC 2.7.1.71). Catalysed by shikimate kinase: MVF96_11380.
Step 6: Shikimate 3-phosphate => 5-O-(1-Carboxyvinyl)-3-phosphoshikimate. Phosphoenolpyruvate + Shikimate 3-phosphate <=> Orthophosphate + 5-O-(1-Carboxyvinyl)-3-phosphoshikimate (R03460, EC 2.5.1.19). Catalysed by 3-phosphoshikimate 1-carboxyvinyltransferase: aroA (MVF96_17690).
Step 7: 5-O-(1-Carboxyvinyl)-3-phosphoshikimate => Chorismate. 5-O-(1-Carboxyvinyl)-3-phosphoshikimate <=> Chorismate + Orthophosphate (R01714, EC 4.2.3.5). Catalysed by chorismate synthase: aroC (MVF96_11375).

Ornithine biosynthesis, glutamate => ornithine (module M00028, complete in this genome)
Step 1: L-Glutamate => N-Acetyl-L-glutamate. Acetyl-CoA + L-Glutamate <=> CoA + N-Acetyl-L-glutamate (R00259, EC 2.3.1.1). Catalysed by amino-acid N-acetyltransferase: MVF96_10725; glutamate N-acetyltransferase / amino-acid N-acetyltransferase: argJ (MVF96_14140); N-acetylglutamate synthase: MVF96_03145.
Step 2: N-Acetyl-L-glutamate => N-Acetyl-L-glutamate 5-phosphate. ATP + N-Acetyl-L-glutamate <=> ADP + N-Acetyl-L-glutamate 5-phosphate (R02649, EC 2.7.2.8). Catalysed by acetylglutamate kinase: argB (MVF96_14135).
Step 3: N-Acetyl-L-glutamate 5-phosphate => N-Acetyl-L-glutamate 5-semialdehyde. N-Acetyl-L-glutamate 5-semialdehyde + Orthophosphate + NADP+ <=> N-Acetyl-L-glutamate 5-phosphate + NADPH + H+ (R03443, EC 1.2.1.38). Catalysed by N-acetyl-gamma-glutamyl-phosphate reductase: argC (MVF96_14145).
Step 4: N-Acetyl-L-glutamate 5-semialdehyde => N-Acetylornithine. N-Acetylornithine + 2-Oxoglutarate <=> N-Acetyl-L-glutamate 5-semialdehyde + L-Glutamate (R02283, EC 2.6.1.11). Catalysed by acetylornithine/N-succinyldiaminopimelate aminotransferase: MVF96_14130.
Step 5: N-Acetylornithine => L-Ornithine. N-Acetylornithine + H2O <=> Acetate + L-Ornithine (R00669, EC 3.5.1.16). Catalysed by acetylornithine deacetylase: MVF96_19915. Alternatively: N-Acetylornithine + L-Glutamate <=> L-Ornithine + N-Acetyl-L-glutamate (R02282, EC 2.3.1.35). Catalysed by glutamate N-acetyltransferase / amino-acid N-acetyltransferase: argJ.

Glycolysis, core module involving three-carbon compounds (module M00002, complete in this genome)
Step 1: Glycerone phosphate <=> D-Glyceraldehyde 3-phosphate. D-Glyceraldehyde 3-phosphate <=> Glycerone phosphate (R01015, EC 5.3.1.1). Catalysed by triosephosphate isomerase (TIM): tpiA (MVF96_11600).
Step 2: D-Glyceraldehyde 3-phosphate <=> 3-Phospho-D-glyceroyl phosphate. D-Glyceraldehyde 3-phosphate + Orthophosphate + NAD+ <=> 3-Phospho-D-glyceroyl phosphate + NADH + H+ (R01061, EC 1.2.1.12). Catalysed by glyceraldehyde 3-phosphate dehydrogenase (phosphorylating): gap (MVF96_11590).
Step 3: 3-Phospho-D-glyceroyl phosphate <=> 3-Phospho-D-glycerate. ATP + 3-Phospho-D-glycerate <=> ADP + 3-Phospho-D-glyceroyl phosphate (R01512, EC 2.7.2.3). Catalysed by phosphoglycerate kinase: MVF96_11595.
Step 4: 3-Phospho-D-glycerate <=> 2-Phospho-D-glycerate. 2-Phospho-D-glycerate <=> 3-Phospho-D-glycerate (R01518, EC 5.4.2.11). Catalysed by 2,3-bisphosphoglycerate-dependent phosphoglycerate mutase: MVF96_04620.
Step 5: 2-Phospho-D-glycerate <=> Phosphoenolpyruvate. 2-Phospho-D-glycerate <=> Phosphoenolpyruvate + H2O (R00658, EC 4.2.1.11). Catalysed by enolase 1/2/3: eno (MVF96_07655).
Step 6: Phosphoenolpyruvate => Pyruvate. ATP + Pyruvate <=> ADP + Phosphoenolpyruvate (R00200, EC 2.7.1.40). Catalysed by pyruvate kinase: pyk (MVF96_14575), MVF96_15715.

Serine biosynthesis, glycerate-3P => serine (module M00020, complete in this genome)
Step 1: 3-Phospho-D-glycerate <=> 3-Phosphonooxypyruvate. 3-Phospho-D-glycerate + NAD+ <=> 3-Phosphonooxypyruvate + NADH + H+ (R01513, EC 1.1.1.95). Catalysed by D-3-phosphoglycerate dehydrogenase / 2-oxoglutarate reductase: serA (MVF96_16085).
Step 2: 3-Phosphonooxypyruvate <=> O-Phospho-L-serine. O-Phospho-L-serine + 2-Oxoglutarate <=> 3-Phosphonooxypyruvate + L-Glutamate (R04173, EC 2.6.1.52). Catalysed by phosphoserine aminotransferase: serC (MVF96_06280).
Step 3: O-Phospho-L-serine => L-Serine. O-Phospho-L-serine + H2O <=> L-Serine + Orthophosphate (R00582, EC 3.1.3.3). Catalysed by phosphoserine phosphatase: serB (MVF96_16325); phosphoserine phosphatase: MVF96_22940.

Citrate cycle, first carbon oxidation, oxaloacetate => 2-oxoglutarate (module M00010, complete in this genome)
Step 1: Oxaloacetate + Acetyl-CoA => Citrate. Citrate + CoA <=> Acetyl-CoA + H2O + Oxaloacetate (R00351, EC 2.3.3.1). Catalysed by citrate synthase: MVF96_06290, MVF96_06350.
Step 2: Citrate => Isocitrate. Citrate <=> cis-Aconitate + H2O (R01325, EC 4.2.1.3). Catalysed by aconitate hydratase: acnA (MVF96_23595). Then: Isocitrate <=> cis-Aconitate + H2O (R01900, EC 4.2.1.3). Catalysed by aconitate hydratase: acnA. Alternatively: Citrate <=> Isocitrate (R01324, EC 4.2.1.3). Catalysed by aconitate hydratase: acnA.
Step 3: Isocitrate => 2-Oxoglutarate. Isocitrate + NADP+ <=> Oxalosuccinate + NADPH + H+ (R01899, EC 1.1.1.42). Catalysed by isocitrate dehydrogenase: MVF96_20000. Then: Oxalosuccinate <=> 2-Oxoglutarate + CO2 (R00268, EC 1.1.1.42). Catalysed by isocitrate dehydrogenase: MVF96_20000. Alternatively: Isocitrate + NADP+ <=> 2-Oxoglutarate + CO2 + NADPH + H+ (R00267, EC 1.1.1.42). Catalysed by isocitrate dehydrogenase: MVF96_20000.

Proline biosynthesis, glutamate => proline (module M00015, complete in this genome)
Step 1: L-Glutamate => L-Glutamyl 5-phosphate. ATP + L-Glutamate <=> ADP + L-Glutamyl 5-phosphate (R00239, EC 2.7.2.11). Catalysed by glutamate 5-kinase: proB (MVF96_10120).
Step 2: L-Glutamyl 5-phosphate => L-Glutamate 5-semialdehyde. L-Glutamate 5-semialdehyde + Orthophosphate + NADP+ <=> L-Glutamyl 5-phosphate + NADPH + H+ (R03313, EC 1.2.1.41). Catalysed by glutamate-5-semialdehyde dehydrogenase: MVF96_15925.
Step 3: L-Glutamate 5-semialdehyde => (S)-1-Pyrroline-5-carboxylate. L-Glutamate 5-semialdehyde <=> (S)-1-Pyrroline-5-carboxylate + H2O (R03314). Non-enzymatic.
Step 4: (S)-1-Pyrroline-5-carboxylate => L-Proline. L-Proline + NADP+ <=> (S)-1-Pyrroline-5-carboxylate + NADPH + H+ (R01251, EC 1.5.1.2). Catalysed by pyrroline-5-carboxylate reductase: proC (MVF96_04665).

Arginine biosynthesis, ornithine => arginine (module M00844, complete in this genome)
Step 1: Carbamoyl phosphate + L-Ornithine => L-Citrulline. Carbamoyl phosphate + L-Ornithine <=> Orthophosphate + L-Citrulline (R01398, EC 2.1.3.3). Catalysed by ornithine carbamoyltransferase: argF (MVF96_14125).
Step 2: L-Citrulline + L-Aspartate => N-(L-Arginino)succinate. ATP + L-Citrulline + L-Aspartate <=> AMP + Diphosphate + N-(L-Arginino)succinate (R01954, EC 6.3.4.5). Catalysed by argininosuccinate synthase: MVF96_14115.
Step 3: N-(L-Arginino)succinate => L-Arginine + Fumarate. N-(L-Arginino)succinate <=> Fumarate + L-Arginine (R01086, EC 4.3.2.1). Catalysed by argininosuccinate lyase: argH (MVF96_14110).

Tryptophan biosynthesis, chorismate => tryptophan (module M00023, partly present)
Step 1: Chorismate => Anthranilate. Chorismate + Ammonia <=> Anthranilate + Pyruvate + H2O (R00985, EC 4.1.3.27). Catalysed by anthranilate synthase component I: MVF96_14615. Alternatively: Chorismate + L-Glutamine <=> Anthranilate + Pyruvate + L-Glutamate (R00986, EC 4.1.3.27). Catalysed by anthranilate synthase component I: MVF96_14615.
Step 2: Anthranilate => N-(5-Phospho-D-ribosyl)anthranilate. N-(5-Phospho-D-ribosyl)anthranilate + Diphosphate <=> Anthranilate + 5-Phospho-alpha-D-ribose 1-diphosphate (R01073, EC 2.4.2.18). Catalysed by anthranilate phosphoribosyltransferase: trpD (MVF96_15110).
Step 3: N-(5-Phospho-D-ribosyl)anthranilate <=> 1-(2-Carboxyphenylamino)-1-deoxy-D-ribulose 5-phosphate (R03509, EC 5.3.1.24). Catalysed by phosphoribosyl isomerase A: priA.
Step 4: 1-(2-Carboxyphenylamino)-1-deoxy-D-ribulose 5-phosphate => Indoleglycerol phosphate. 1-(2-Carboxyphenylamino)-1-deoxy-D-ribulose 5-phosphate <=> Indoleglycerol phosphate + CO2 + H2O (R03508, EC 4.1.1.48). Catalysed by indole-3-glycerol phosphate synthase: trpC (MVF96_14605).
Step 5: Indoleglycerol phosphate => L-Tryptophan. L-Serine + Indoleglycerol phosphate <=> L-Tryptophan + D-Glyceraldehyde 3-phosphate + H2O (R02722, EC 4.2.1.20). Catalysed by tryptophan synthase alpha chain: trpA (MVF96_14595); tryptophan synthase beta chain: trpB (MVF96_14600); tryptophan synthase beta chain: MVF96_23250.

Phenylalanine biosynthesis, chorismate => phenylpyruvate => phenylalanine (module M00024, partly present)
Step 1: Chorismate <=> Prephenate (R01715, EC 5.4.99.5). Catalysed by chorismate mutase: MVF96_06665, MVF96_09845.
Step 2: Prephenate => Phenylpyruvate. Prephenate <=> Phenylpyruvate + H2O + CO2 (R01373, EC 4.2.1.51). Catalysed by prephenate dehydratase: pheA (MVF96_01385).
Step 3: Phenylpyruvate => L-Phenylalanine. L-Phenylalanine + 2-Oxoglutarate <=> Phenylpyruvate + L-Glutamate (R00694, EC 2.6.1.9). Catalysed by histidinol-phosphate aminotransferase: hisC, MVF96_11730, MVF96_14660, cobC.

Tyrosine biosynthesis, chorismate => HPP => tyrosine (module M00025, partly present)
Step 1: Chorismate => Prephenate. Reaction R01715 (MVF96_06665, MVF96_09845), as in step 1 of module M00024.
Step 2: Prephenate => 3-(4-Hydroxyphenyl)pyruvate. Prephenate + NAD+ <=> 3-(4-Hydroxyphenyl)pyruvate + CO2 + NADH + H+ (R01728, EC 1.3.1.12). Catalysed by prephenate dehydrogenase: MVF96_01910.
Step 3: 3-(4-Hydroxyphenyl)pyruvate => L-Tyrosine. L-Tyrosine + 2-Oxoglutarate <=> 3-(4-Hydroxyphenyl)pyruvate + L-Glutamate (R00734, EC 2.6.1.9). Catalysed by histidinol-phosphate aminotransferase: hisC, MVF96_11730, MVF96_14660, cobC.

Pentose phosphate pathway, non-oxidative phase, fructose-6P => ribose-5P (module M00007, partly present)
Step 1: D-Fructose 6-phosphate + D-Glyceraldehyde 3-phosphate <=> D-Erythrose 4-phosphate + D-Xylulose 5-phosphate. Reaction R01067. No gene is listed for this step.
Step 2: D-Erythrose 4-phosphate + D-Fructose 6-phosphate <=> Sedoheptulose 7-phosphate + D-Glyceraldehyde 3-phosphate. Sedoheptulose 7-phosphate + D-Glyceraldehyde 3-phosphate <=> D-Erythrose 4-phosphate + D-Fructose 6-phosphate (R08575, EC 2.2.1.2). Catalysed by transaldolase: tal (MVF96_11630).
Step 3: Sedoheptulose 7-phosphate + D-Glyceraldehyde 3-phosphate <=> D-Ribose 5-phosphate + D-Xylulose 5-phosphate. Reaction R01641. No gene is listed for this step.
Step 4: D-Xylulose 5-phosphate <=> D-Ribulose 5-phosphate. D-Ribulose 5-phosphate <=> D-Xylulose 5-phosphate (R01529, EC 5.1.3.1). Catalysed by ribulose-phosphate 3-epimerase: rpe (MVF96_11540).
Step 5: D-Ribulose 5-phosphate <=> D-Ribose 5-phosphate. D-Ribose 5-phosphate <=> D-Ribulose 5-phosphate (R01056, EC 5.3.1.6). Catalysed by ribose 5-phosphate isomerase B: MVF96_10010.

Isoleucine biosynthesis, pyruvate => 2-oxobutanoate (module M00535, partly present)
Step 1: Pyruvate => (R)-2-Methylmalate. Reaction R07399. No gene is listed for this step.
Step 2: (R)-2-Methylmalate => 2-Methylmaleate. (R)-2-Methylmalate <=> 2-Methylmaleate + H2O (R03896, EC 4.2.1.35). Catalysed by 3-isopropylmalate/(R)-2-methylmalate dehydratase large subunit: leuC (MVF96_16035); 3-isopropylmalate/(R)-2-methylmalate dehydratase small subunit: leuD (MVF96_16030).
Step 3: 2-Methylmaleate => D-erythro-3-Methylmalate. 2-Methylmaleate + H2O <=> D-erythro-3-Methylmalate (R03898, EC 4.2.1.35). Catalysed by 3-isopropylmalate/(R)-2-methylmalate dehydratase large subunit: leuC; 3-isopropylmalate/(R)-2-methylmalate dehydratase small subunit: leuD.
Step 4: D-erythro-3-Methylmalate => 2-Oxobutanoate. 2-Oxobutanoate + CO2 + NADH + H+ <=> D-erythro-3-Methylmalate + NAD+ (R00994, EC 1.1.1.85). Catalysed by 3-isopropylmalate dehydrogenase: MVF96_14340, MVF96_16080.

Formaldehyde assimilation, ribulose monophosphate pathway (module M00345, partly present)
Step 1: D-Ribulose 5-phosphate + Formaldehyde <=> D-arabino-Hex-3-ulose 6-phosphate. Reaction R05338. No gene is listed for this step.
Step 2: D-arabino-Hex-3-ulose 6-phosphate <=> D-Fructose 6-phosphate. Reaction R05339. No gene is listed for this step.
Step 3: D-Fructose 6-phosphate <=> D-Fructose 1,6-bisphosphate. ATP + D-Fructose 6-phosphate <=> ADP + D-Fructose 1,6-bisphosphate (R00756, EC 2.7.1.11). Catalysed by ATP-dependent phosphofructokinase / diphosphate-dependent phosphofructokinase: MVF96_16150.
Step 4: D-Fructose 1,6-bisphosphate <=> D-Glyceraldehyde 3-phosphate. D-Fructose 1,6-bisphosphate <=> Glycerone phosphate + D-Glyceraldehyde 3-phosphate (R01068, EC 4.1.2.13). Catalysed by fructose-bisphosphate aldolase, class II: fbaA (MVF96_19825).

Further reactions
- N-Acetyl-L-citrulline => L-Citrulline. N-Acetyl-L-citrulline + H2O <=> Acetate + L-Citrulline (R09107, EC 3.5.1.16). Catalysed by acetylornithine deacetylase: MVF96_19915.
- L-Threonine => 2-Oxobutanoate. L-Threonine <=> 2-Oxobutanoate + Ammonia (R00996, EC 4.3.1.19). Catalysed by threonine dehydratase: ilvA (MVF96_07960), MVF96_08455, ilvA (MVF96_14805).
- L-Methionine => S-Adenosyl-L-methionine. Orthophosphate + Diphosphate + S-Adenosyl-L-methionine <=> ATP + L-Methionine + H2O (R00177, EC 2.5.1.6). Catalysed by S-adenosylmethionine synthetase: metK (MVF96_11490).
- S-Adenosyl-L-homocysteine => S-Ribosyl-L-homocysteine. S-Adenosyl-L-homocysteine + H2O <=> S-Ribosyl-L-homocysteine + Adenine (R00194, EC 3.2.2.9). Catalysed by adenosylhomocysteine nucleosidase: MVF96_16895.
- L-Arginine => L-Ornithine + Urea. L-Arginine + H2O <=> L-Ornithine + Urea (R00551, EC 3.5.3.1). Catalysed by arginase: MVF96_01715.
- O-Phospho-L-homoserine => L-Threonine. O-Phospho-L-homoserine + H2O <=> L-Threonine + Orthophosphate (R01466, EC 4.2.3.1). Catalysed by threonine synthase: thrC (MVF96_01030), thrC (MVF96_09340).
- L-Arogenate => L-Phenylalanine. L-Arogenate <=> L-Phenylalanine + H2O + CO2 (R00691, EC 4.2.1.51). Catalysed by prephenate dehydratase: pheA.
- O-Acetyl-L-serine + Hydrogen sulfide => L-Cysteine. O-Acetyl-L-serine + Hydrogen sulfide <=> L-Cysteine + Acetate (R00897, EC 2.5.1.47). Catalysed by cysteine synthase: MVF96_04990.
- L-Serine + L-Homocysteine => L-Cystathionine. L-Serine + L-Homocysteine <=> L-Cystathionine + H2O (R01290, EC 4.2.1.22). Catalysed by cystathionine beta-synthase: MVF96_07930.
- D-Ribose 5-phosphate => 5-Phospho-alpha-D-ribose 1-diphosphate. ATP + D-Ribose 5-phosphate <=> AMP + 5-Phospho-alpha-D-ribose 1-diphosphate (R01049, EC 2.7.6.1). Catalysed by ribose-phosphate pyrophosphokinase: MVF96_07495.
- L-Aspartate 4-semialdehyde => L-2,4-Diaminobutanoate. L-Glutamate + L-Aspartate 4-semialdehyde <=> 2-Oxoglutarate + L-2,4-Diaminobutanoate (R06977, EC 2.6.1.76). Catalysed by diaminobutyrate-2-oxoglutarate transaminase: ectB (MVF96_10135).
- Pyruvate => Oxaloacetate. ATP + Pyruvate + HCO3- <=> ADP + Orthophosphate + Oxaloacetate (R00344, EC 6.4.1.1). Catalysed by pyruvate carboxylase: MVF96_08750.
- 3-Methyl-2-oxobutanoic acid => alpha-Isopropylmalate. alpha-Isopropylmalate + CoA <=> Acetyl-CoA + 3-Methyl-2-oxobutanoic acid + H2O (R01213, EC 2.3.3.13). Catalysed by 2-isopropylmalate synthase: leuA (MVF96_02395).
- alpha-Isopropylmalate => (2R,3S)-3-Isopropylmalate. (2R,3S)-3-Isopropylmalate <=> alpha-Isopropylmalate (R10170, EC 4.2.1.33). Catalysed by 3-isopropylmalate/(R)-2-methylmalate dehydratase large subunit: leuC; 3-isopropylmalate/(R)-2-methylmalate dehydratase small subunit: leuD.
- (2R,3S)-3-Isopropylmalate => 4-Methyl-2-oxopentanoate. (2R,3S)-3-Isopropylmalate + NAD+ <=> 4-Methyl-2-oxopentanoate + CO2 + NADH + H+ (R10052, EC 1.1.1.85). Catalysed by 3-isopropylmalate dehydrogenase: MVF96_14340, MVF96_16080.
- L-Aspartate => L-Asparagine. ATP + L-Aspartate + L-Glutamine + H2O <=> AMP + Diphosphate + L-Asparagine + L-Glutamate (R00578, EC 6.3.5.4). Catalysed by asparagine synthase (glutamine-hydrolysing): asnB (MVF96_15155), MVF96_18410.
- L-Glutamate => L-Glutamine. ATP + L-Glutamate + Ammonia <=> ADP + Orthophosphate + L-Glutamine (R00253, EC 6.3.1.2). Catalysed by glutamine synthetase: MVF96_06565, glnA (MVF96_15250), glnT (MVF96_23450).
- L-Glutamine => L-Glutamate. 2 L-Glutamate + NADP+ <=> L-Glutamine + 2-Oxoglutarate + NADPH + H+ (R00114, EC 1.4.1.13). Catalysed by glutamate synthase (NADPH) large chain: gltB (MVF96_14585); glutamate synthase (NADPH) small chain: MVF96_01175, MVF96_14580.
- Glycine <=> L-Serine. 5,10-Methylenetetrahydrofolate + Glycine + H2O <=> Tetrahydrofolate + L-Serine (R00945, EC 2.1.2.1). Catalysed by glycine hydroxymethyltransferase: MVF96_08110, MVF96_09385.
- L-Serine => Pyruvate. L-Serine <=> Pyruvate + Ammonia (R00220, EC 4.3.1.19). Catalysed by threonine dehydratase: ilvA, MVF96_08455.
- 2-Oxoglutarate <=> L-Glutamate. L-Alanine + 2-Oxoglutarate <=> Pyruvate + L-Glutamate (R00258, EC 2.6.1.2). Catalysed by alanine-synthesizing transaminase: MVF96_21300.
- (S)-1-Pyrroline-5-carboxylate => L-Proline. L-Proline + NAD+ <=> (S)-1-Pyrroline-5-carboxylate + NADH + H+ (R01248, EC 1.5.1.2). Catalysed by pyrroline-5-carboxylate reductase: proC.
- O-Phospho-L-serine => L-Cysteine. O-Phospho-L-serine + Hydrogen sulfide <=> L-Cysteine + Orthophosphate (R07274, EC 2.5.1.47). Catalysed by cysteine synthase: MVF96_04990.
- L-Histidinol => L-Histidine. L-Histidinol + 2 NAD+ + H2O <=> L-Histidine + 2 NADH + 2 H+ (R01158, EC 1.1.1.23). Catalysed by histidinol dehydrogenase: hisD.
- L-Leucine <=> 4-Methyl-2-oxopentanoate. L-Leucine + 2-Oxoglutarate <=> 4-Methyl-2-oxopentanoate + L-Glutamate (R01090, EC 2.6.1.42). Catalysed by branched-chain amino acid aminotransferase: MVF96_15195.

Modules complete in this genome
- Valine/isoleucine biosynthesis, pyruvate => valine / 2-oxobutanoate => isoleucine (M00019)
- Serine biosynthesis, glycerate-3P => serine (M00020)
- Shikimate pathway, phosphoenolpyruvate + erythrose-4P => chorismate (M00022)
- Histidine biosynthesis, PRPP => histidine (M00026)
- Ornithine biosynthesis, glutamate => ornithine (M00028)
- Ectoine biosynthesis, aspartate => ectoine (M00033)
- Citrate cycle, first carbon oxidation, oxaloacetate => 2-oxoglutarate (M00010)
- Glycolysis, core module involving three-carbon compounds (M00002)
- PRPP biosynthesis, ribose-5P => PRPP (M00005)
- Proline biosynthesis, glutamate => proline (M00015)
- Lysine biosynthesis, succinyl-DAP pathway, aspartate => lysine (M00016)
- Methionine biosynthesis, aspartate => homoserine => methionine (M00017)
- Threonine biosynthesis, aspartate => homoserine => threonine (M00018)
- Isoleucine biosynthesis, threonine => 2-oxobutanoate => isoleucine (M00570)
- Leucine biosynthesis, 2-oxoisovalerate => 2-oxoisocaproate (M00432)
- Arginine biosynthesis, ornithine => arginine (M00844)
